# Carbon metabolism - Streptococcus agalactiae SA20
KEGG pathway sags01200
Organism: Streptococcus agalactiae SA20 (Prokaryotes > Bacteria > Bacilli > Streptococcus)
Projected from a reference pathway through KEGG orthologs, so not all of it need apply to this organism.
Class: Pathway map

## Glycolysis, core module involving three-carbon compounds (module M00002, complete in this genome)
Step 1: Glycerone phosphate <=> D-Glyceraldehyde 3-phosphate. D-Glyceraldehyde 3-phosphate <=> Glycerone phosphate (R01015, EC 5.3.1.1). Catalysed by triosephosphate isomerase (TIM): tpiA (SaSA20_0638).
Step 2: D-Glyceraldehyde 3-phosphate <=> 3-Phospho-D-glyceroyl phosphate. D-Glyceraldehyde 3-phosphate + Orthophosphate + NAD+ <=> 3-Phospho-D-glyceroyl phosphate + NADH + H+ (R01061, EC 1.2.1.12). Catalysed by glyceraldehyde 3-phosphate dehydrogenase (phosphorylating): gap (SaSA20_1475).
Step 3: 3-Phospho-D-glyceroyl phosphate <=> 3-Phospho-D-glycerate. ATP + 3-Phospho-D-glycerate <=> ADP + 3-Phospho-D-glyceroyl phosphate (R01512, EC 2.7.2.3). Catalysed by phosphoglycerate kinase: pgk (SaSA20_1473).
Step 4: 3-Phospho-D-glycerate <=> 2-Phospho-D-glycerate. 2-Phospho-D-glycerate <=> 3-Phospho-D-glycerate (R01518, EC 5.4.2.11). Catalysed by 2,3-bisphosphoglycerate-dependent phosphoglycerate mutase: gpmA (SaSA20_0639).
Step 5: 2-Phospho-D-glycerate <=> Phosphoenolpyruvate. 2-Phospho-D-glycerate <=> Phosphoenolpyruvate + H2O (R00658, EC 4.2.1.11). Catalysed by enolase 1/2/3: eno (SaSA20_0534).
Step 6: Phosphoenolpyruvate => Pyruvate. ATP + Pyruvate <=> ADP + Phosphoenolpyruvate (R00200, EC 2.7.1.40). Catalysed by pyruvate kinase: SaSA20_0790.

## Pentose phosphate pathway, non-oxidative phase, fructose-6P => ribose-5P (module M00007, complete in this genome)
Step 1: D-Fructose 6-phosphate + D-Glyceraldehyde 3-phosphate <=> D-Erythrose 4-phosphate + D-Xylulose 5-phosphate (R01067, EC 2.2.1.1). Catalysed by transketolase: SaSA20_0193, tkt (SaSA20_0250).
Step 2: D-Erythrose 4-phosphate + D-Fructose 6-phosphate <=> Sedoheptulose 7-phosphate + D-Glyceraldehyde 3-phosphate. Sedoheptulose 7-phosphate + D-Glyceraldehyde 3-phosphate <=> D-Erythrose 4-phosphate + D-Fructose 6-phosphate (R08575, EC 2.2.1.2). Catalysed by transaldolase: SaSA20_1517.
Step 3: Sedoheptulose 7-phosphate + D-Glyceraldehyde 3-phosphate <=> D-Ribose 5-phosphate + D-Xylulose 5-phosphate (R01641, EC 2.2.1.1). Catalysed by transketolase: SaSA20_0193, tkt.
Step 4: D-Xylulose 5-phosphate <=> D-Ribulose 5-phosphate. D-Ribulose 5-phosphate <=> D-Xylulose 5-phosphate (R01529, EC 5.1.3.1). Catalysed by ribulose-phosphate 3-epimerase: rpe (SaSA20_1483).
Step 5: D-Ribulose 5-phosphate <=> D-Ribose 5-phosphate. D-Ribose 5-phosphate <=> D-Ribulose 5-phosphate (R01056, EC 5.3.1.6). Catalysed by ribose 5-phosphate isomerase A: rpiA (SaSA20_1002).

## Serine biosynthesis, glycerate-3P => serine (module M00020, complete in this genome)
Step 1: 3-Phospho-D-glycerate => 3-Phosphonooxypyruvate. 3-Phospho-D-glycerate + NAD+ <=> 3-Phosphonooxypyruvate + NADH + H+ (R01513, EC 1.1.1.95). Catalysed by D-3-phosphoglycerate dehydrogenase / 2-oxoglutarate reductase: SaSA20_1287.
Step 2: 3-Phosphonooxypyruvate => O-Phospho-L-serine. O-Phospho-L-serine + 2-Oxoglutarate <=> 3-Phosphonooxypyruvate + L-Glutamate (R04173, EC 2.6.1.52). Catalysed by phosphoserine aminotransferase: serC (SaSA20_1289).
Step 3: O-Phospho-L-serine => L-Serine. O-Phospho-L-serine + H2O <=> L-Serine + Orthophosphate (R00582, EC 3.1.3.3). Catalysed by phosphoserine phosphatase: SaSA20_0531.

## Reductive pentose phosphate cycle (Calvin cycle) (module M00165, partly present)
Step 1: CO2 + D-Ribulose 1,5-bisphosphate => 3-Phospho-D-glycerate. Reaction R00024. No gene is listed for this step.
Step 2: 3-Phospho-D-glycerate <=> 3-Phospho-D-glyceroyl phosphate. Reaction R01512 (pgk), as in step 3 of module M00002.
Step 3: 3-Phospho-D-glyceroyl phosphate <=> D-Glyceraldehyde 3-phosphate. Reaction R01061 (gap), as in step 2 of module M00002.
Step 4: D-Glyceraldehyde 3-phosphate <=> Glycerone phosphate. Reaction R01015 (tpiA), as in step 1 of module M00002.
Step 5: D-Glyceraldehyde 3-phosphate + Glycerone phosphate <=> D-Fructose 1,6-bisphosphate. D-Fructose 1,6-bisphosphate <=> Glycerone phosphate + D-Glyceraldehyde 3-phosphate (R01068, EC 4.1.2.13). Catalysed by fructose-bisphosphate aldolase, class II: fba (SaSA20_0124).
Step 6: D-Fructose 1,6-bisphosphate => D-Fructose 6-phosphate. Reaction R00762. No gene is listed for this step.
Step 7: D-Fructose 6-phosphate + D-Glyceraldehyde 3-phosphate <=> D-Erythrose 4-phosphate + D-Xylulose 5-phosphate. Reaction R01067 (SaSA20_0193, tkt), as in step 1 of module M00007.
Step 8: D-Erythrose 4-phosphate + Glycerone phosphate => Sedoheptulose 1,7-bisphosphate. Sedoheptulose 1,7-bisphosphate <=> Glycerone phosphate + D-Erythrose 4-phosphate (R01829, EC 4.1.2.13). Catalysed by fructose-bisphosphate aldolase, class II: fba.
Step 9: From the product of step 7: D-Erythrose 4-phosphate + D-Fructose 6-phosphate <=> Sedoheptulose 7-phosphate + D-Glyceraldehyde 3-phosphate. Reaction R08575 (SaSA20_1517), as in step 2 of module M00007.
Step 10: From the product of step 8: Sedoheptulose 1,7-bisphosphate => Sedoheptulose 7-phosphate. Reaction R01845. No gene is listed for this step.
Step 11: Sedoheptulose 7-phosphate + D-Glyceraldehyde 3-phosphate <=> D-Ribose 5-phosphate + D-Xylulose 5-phosphate. Reaction R01641 (SaSA20_0193, tkt), as in step 3 of module M00007.
Step 12: D-Ribose 5-phosphate <=> D-Ribulose 5-phosphate. Reaction R01056 (rpiA), as in step 5 of module M00007.
Step 13: From the product of step 11: D-Xylulose 5-phosphate <=> D-Ribulose 5-phosphate. Reaction R01529 (rpe), as in step 4 of module M00007.
Step 14: D-Ribulose 5-phosphate => D-Ribulose 1,5-bisphosphate. Reaction R01523. No gene is listed for this step.

## Glycolysis (Embden-Meyerhof pathway), glucose => pyruvate (module M00001, partly present)
Step 1: alpha-D-Glucose => alpha-D-Glucose 6-phosphate. Reaction R01786 or R02189 or R09085. No gene is listed for this step.
Step 2: alpha-D-Glucose 6-phosphate <=> D-Fructose 6-phosphate (R13199, EC 5.3.1.9). Catalysed by glucose-6-phosphate isomerase: pga (SaSA20_0368).
Step 3: D-Fructose 6-phosphate => D-Fructose 1,6-bisphosphate. ATP + D-Fructose 6-phosphate <=> ADP + D-Fructose 1,6-bisphosphate (R00756, EC 2.7.1.11). Catalysed by 6-phosphofructokinase 1: pfkA (SaSA20_0789).
Step 4: D-Fructose 1,6-bisphosphate <=> Glycerone phosphate + D-Glyceraldehyde 3-phosphate. Reaction R01068 (fba), as in step 5 of module M00165.
Step 5: Glycerone phosphate <=> D-Glyceraldehyde 3-phosphate. Reaction R01015 (tpiA), as in step 1 of module M00002.
Step 6: D-Glyceraldehyde 3-phosphate <=> 3-Phospho-D-glyceroyl phosphate. Reaction R01061 (gap), as in step 2 of module M00002.
Step 7: 3-Phospho-D-glyceroyl phosphate <=> 3-Phospho-D-glycerate. Reaction R01512 (pgk), as in step 3 of module M00002.
Step 8: 3-Phospho-D-glycerate <=> 2-Phospho-D-glycerate. Reaction R01518 (gpmA), as in step 4 of module M00002.
Step 9: 2-Phospho-D-glycerate <=> Phosphoenolpyruvate. Reaction R00658 (eno), as in step 5 of module M00002.
Step 10: Phosphoenolpyruvate => Pyruvate. Reaction R00200 (SaSA20_0790), as in step 6 of module M00002.

## Semi-phosphorylative Entner-Doudoroff pathway, gluconate => glycerate-3P (module M00308, partly present)
Step 1: D-Gluconic acid => 2-Dehydro-3-deoxy-D-gluconate. Reaction R01538. No gene is listed for this step.
Step 2: 2-Dehydro-3-deoxy-D-gluconate => 2-Dehydro-3-deoxy-6-phospho-D-gluconate. ATP + 2-Dehydro-3-deoxy-D-gluconate <=> ADP + 2-Dehydro-3-deoxy-6-phospho-D-gluconate (R01541, EC 2.7.1.45). Catalysed by 2-dehydro-3-deoxygluconokinase: SaSA20_1560.
Step 3: 2-Dehydro-3-deoxy-6-phospho-D-gluconate <=> D-Glyceraldehyde 3-phosphate + Pyruvate (R05605, EC 4.1.2.14). Catalysed by 2-dehydro-3-deoxyphosphogluconate aldolase / (4S)-4-hydroxy-2-oxoglutarate aldolase: SaSA20_1561.
Step 4: D-Glyceraldehyde 3-phosphate <=> 3-Phospho-D-glyceroyl phosphate. Reaction R01061 (gap), as in step 2 of module M00002.
Step 5: 3-Phospho-D-glyceroyl phosphate <=> 3-Phospho-D-glycerate. Reaction R01512 (pgk), as in step 3 of module M00002.

## C4-dicarboxylic acid cycle, NADP - malic enzyme type (module M00172, partly present)
Step 1: Phosphoenolpyruvate => Oxaloacetate. Orthophosphate + Oxaloacetate <=> H2O + Phosphoenolpyruvate + CO2 (R00345, EC 4.1.1.31). Catalysed by phosphoenolpyruvate carboxylase: ppc (SaSA20_0635).
Step 2: Oxaloacetate <=> (S)-Malate. Reaction R00343. No gene is listed for this step.
Step 3: (S)-Malate <=> Pyruvate + CO2. Reaction R00216. No gene is listed for this step.
Step 4: Pyruvate => Phosphoenolpyruvate. ATP + Pyruvate + Orthophosphate <=> AMP + Phosphoenolpyruvate + Diphosphate (R00206, EC 2.7.9.1). Catalysed by pyruvate, orthophosphate dikinase: SaSA20_1383.

## Further reactions
Acetyl-CoA => Malonyl-CoA. ATP + Acetyl-CoA + HCO3- <=> ADP + Orthophosphate + Malonyl-CoA (R00742, EC 6.4.1.2). Catalysed by acetyl-CoA carboxylase, biotin carboxylase subunit: accC (SaSA20_0320); acetyl-CoA carboxylase carboxyl transferase subunit alpha: accA (SaSA20_0322); acetyl-CoA carboxylase carboxyl transferase subunit beta: accD (SaSA20_0321); acetyl-CoA carboxylase biotin carboxyl carrier protein: SaSA20_0318.
Acetoacetyl-CoA <=> Acetyl-CoA. 2 Acetyl-CoA <=> CoA + Acetoacetyl-CoA (R00238, EC 2.3.1.9). Catalysed by acetyl-CoA C-acetyltransferase: atoB (SaSA20_0453).
Glycine => L-Serine. 5,10-Methylenetetrahydrofolate + Glycine + H2O <=> Tetrahydrofolate + L-Serine (R00945, EC 2.1.2.1). Catalysed by glycine hydroxymethyltransferase: SaSA20_0549d, glyA (SaSA20_0895).
Glycine => Ammonia. Glycine + Tetrahydrofolate + NAD+ <=> 5,10-Methylenetetrahydrofolate + Ammonia + CO2 + NADH + H+ (R01221, EC 1.4.1.27). Catalysed by dihydrolipoyl dehydrogenase: SaSA20_0756.
(S)-Malate <=> Pyruvate. (S)-Malate + NAD+ <=> Pyruvate + CO2 + NADH + H+ (R00214, EC 1.1.1.38). Catalysed by malate dehydrogenase (oxaloacetate-decarboxylating): SaSA20_1575.
Acetate <=> Acetyl phosphate. ATP + Acetate <=> ADP + Acetyl phosphate (R00315, EC 2.7.2.1). Catalysed by acetate kinase: ackA (SaSA20_0164).
Formate + Tetrahydrofolate => 10-Formyltetrahydrofolate. Tetrahydrofolate + Formate + ATP <=> ADP + Orthophosphate + 10-Formyltetrahydrofolate (R00943, EC 6.3.4.3). Catalysed by formate--tetrahydrofolate ligase: fhs (SaSA20_0879).
10-Formyltetrahydrofolate => 5,10-Methenyltetrahydrofolate. 5,10-Methenyltetrahydrofolate + H2O <=> 10-Formyltetrahydrofolate + H+ (R01655, EC 3.5.4.9). Catalysed by methylenetetrahydrofolate dehydrogenase (NADP+) / methenyltetrahydrofolate cyclohydrolase: folD (SaSA20_0479).
5,10-Methenyltetrahydrofolate => 5,10-Methylenetetrahydrofolate. 5,10-Methylenetetrahydrofolate + NADP+ <=> 5,10-Methenyltetrahydrofolate + NADPH (R01220, EC 1.5.1.5). Catalysed by methylenetetrahydrofolate dehydrogenase (NADP+) / methenyltetrahydrofolate cyclohydrolase: folD.
Dihydrolipoylprotein => Lipoylprotein. Dihydrolipoylprotein + NAD+ <=> Lipoylprotein + NADH + H+ (R03815, EC 1.8.1.4). Catalysed by dihydrolipoyl dehydrogenase: SaSA20_0756.
L-Serine => O-Acetyl-L-serine. L-Serine + Acetyl-CoA <=> O-Acetyl-L-serine + CoA (R00586, EC 2.3.1.30). Catalysed by serine O-acetyltransferase: cysE (SaSA20_0198).
D-Ribose 5-phosphate <=> 5-Phospho-alpha-D-ribose 1-diphosphate. ATP + D-Ribose 5-phosphate <=> AMP + 5-Phospho-alpha-D-ribose 1-diphosphate (R01049, EC 2.7.6.1). Catalysed by ribose-phosphate pyrophosphokinase: prs (SaSA20_0017), prs2 (SaSA20_0916).
Pyruvate => Acetyl-CoA. Pyruvate + CoA + NAD+ <=> Acetyl-CoA + CO2 + NADH + H+ (R00209, EC 1.2.1.104). Catalysed by pyruvate dehydrogenase E1 component subunit alpha: SaSA20_0753; pyruvate dehydrogenase E1 component subunit beta: SaSA20_0754; dihydrolipoyl dehydrogenase: SaSA20_0756; pyruvate dehydrogenase E2 component (dihydrolipoyllysine-residue acetyltransferase): SaSA20_0755.
D-Glyceraldehyde 3-phosphate => 3-Phospho-D-glycerate. D-Glyceraldehyde 3-phosphate + NADP+ + H2O <=> 3-Phospho-D-glycerate + NADPH + H+ (R01058, EC 1.2.1.9). Catalysed by glyceraldehyde-3-phosphate dehydrogenase (NADP+): gapN (SaSA20_0697).
2-Oxoglutarate => Succinyl-CoA. 2-Oxoglutarate + CoA + NAD+ <=> Succinyl-CoA + CO2 + NADH + H+ (R08549, EC 1.2.1.105). Catalysed by dihydrolipoyl dehydrogenase: SaSA20_0756.
alpha-D-Glucose 6-phosphate <=> beta-D-Fructose 6-phosphate (R02740, EC 5.3.1.9). Catalysed by glucose-6-phosphate isomerase: pga.
L-Serine => Ammonia + Pyruvate. L-Serine <=> Pyruvate + Ammonia (R00220, EC 4.3.1.17). Catalysed by L-serine dehydratase: sdhB (SaSA20_1742), sdhA (SaSA20_1743).
Ammonia => Carbamoyl phosphate. ATP + Ammonia + HCO3- <=> ADP + Carbamoyl phosphate + H2O (R00150, EC 2.7.2.2). Catalysed by carbamate kinase: SaSA20_1722, arcC (SaSA20_1764).

## Modules complete in this genome
Serine biosynthesis, glycerate-3P => serine (M00020)
Glycolysis, core module involving three-carbon compounds (M00002)
PRPP biosynthesis, ribose-5P => PRPP (M00005)
Pentose phosphate pathway, non-oxidative phase, fructose-6P => ribose-5P (M00007)
Pyruvate oxidation, pyruvate => acetyl-CoA (M00307)
